One subsystem of EMBL GEMs Helicobacter cinaedi CCUG 18818 ATCC BAA 847, a genome-scale metabolic model of Helicobacter cinaedi CCUG 18818 ATCC BAA 847: 8 reactions and 9 genes.
The model file names no subsystems; reactions are grouped by the subsystem or pathway that their identifiers have in BiGG, VMH, KEGG or MetaCyc, so a group may be only a fragment of its pathway.

reaction | equation | compartment | EC | gene rule | PMID
D-serine dehydrogenase | NADP+ + D-Serine <=> 2-Aminomalonate semialdehyde + H+ + NADPH | cytosol | - | WP_002955492.1 | -
L-serine dehydrogenase | NADP+ + L-Serine <=> 2-Aminomalonate semialdehyde + H+ + NADPH | cytosol | 1.1.1.276 | WP_002955492.1 or WP_002956401.1 | -
Phosphoglycerate dehydrogenase | 3-Phospho-D-glycerate + NAD+ => 3-Phosphohydroxypyruvate + H+ + NADH | cytosol | 1.1.1.95 | WP_002956341.1 and WP_014667164.1 | -
Phosphoserine transaminase | 3-Phosphohydroxypyruvate + L-Glutamate => 2-Oxoglutarate + O-Phospho-L-serine | cytosol | 2.6.1.52 | WP_014667297.1 | -
Phosphoserine phosphatase (L-serine) | H2O + O-Phospho-L-serine => Phosphate + L-Serine | cytosol | 3.1.3.3 | WP_002955778.1 | -
Glycine hydroxymethyltransferase, reversible | L-Serine + 5,6,7,8-Tetrahydrofolate <=> Glycine + H2O + 5,10-Methylenetetrahydrofolate | cytosol | 2.1.2.1 | WP_015453511.1 | -
Glycine C-acetyltransferase | Acetyl-CoA + Glycine <=> L-2-Amino-3-oxobutanoate + CoA | cytosol | 2.3.1.37 | - | -
L-serine deaminase | L-Serine => Ammonium + Pyruvate | cytosol | 4.3.1.19 | WP_002955743.1 or WP_002956335.1 | -

Genes: WP_002955492.1, WP_015453511.1, WP_002956401.1, WP_002956341.1, WP_014667164.1, WP_014667297.1, WP_002955778.1, WP_002955743.1, WP_002956335.1

Subsystem: Glycine and Serine Metabolism